Glycine, serine, alanine, and threonine metabolism in Escherichia coli MS 182 1
Subsystem of AGORA2 Escherichia coli MS 182 1, a genome-scale metabolic model of Escherichia coli MS 182 1, version 2.01. It holds 23 reactions and 41 genes.

- ammonioacetone + H2O + O2 → Hydrogen peroxide + methylglyoxal + Ammonium in the cytosol. Aminoacetone:Oxygen Oxidoreductase (Deaminating) (Flavin-Containing) (EC 1.4.3.21, 1.4.3.4, 1.4.3.6), encoded by HMPREF9548_RS18085. Rhea 28189; KEGG R02529; MetaNetX MNXR95149.
- L-aspartate + ATP → 4-Phospho-L-aspartate + ADP in the cytosol. aspartate kinase, irreversible, encoded by 749545.3.1655.peg or 749545.3.2318.peg or 749545.3.4036.peg.
- L-Aspartate 4-semialdehyde + NADP+ + phosphate ⇌ 4-Phospho-L-aspartate + H+ + NADPH in the cytosol. aspartate-semialdehyde dehydrogenase (EC 1.2.1.11), encoded by 749545.3.2607_2.peg or 749545.3.4672_2.peg. MetaNetX MNXR832.
- Choline + NAD+ → betaine aldehyde + H+ + NADH in the cytosol. choline dehydrogenase (EC 1.1.1.-, 1.1.1.1), encoded by HMPREF9548_RS14715 or (HMPREF9548_RS19100 or HMPREF9548_RS07165 or WP_001058802.1 or WP_000855625.1 or HMPREF9548_RS14165 or WP_024198676.1 or HMPREF9548_RS03345 or WP_000737352.1 or HMPREF9548_RS14810). Rhea 33054; KEGG R08557; MetaNetX MNXR96697.
- betaine aldehyde + H2O + NAD+ → glycine betaine + 2 H+ + NADH in the cytosol. betaine-aldehyde dehydrogenase (EC 1.2.1.8), encoded by HMPREF9548_RS14720. Rhea 15308; KEGG R02565; MetaNetX MNXR96237.
- betaine aldehyde + H2O + NADP+ → glycine betaine + 2 H+ + NADPH in the cytosol. betaine-aldehyde dehydrogenase (EC 1.2.1.8), encoded by HMPREF9548_RS14720. Rhea 30070; KEGG R02566; MetaNetX MNXR96238.
- L-homoserine + NAD+ ⇌ L-Aspartate 4-semialdehyde + H+ + NADH in the cytosol. homoserine dehydrogenase (NADH) (EC 1.1.1.3), encoded by 749545.3.1655_1.peg or 749545.3.4036_1.peg. MetaNetX MNXR3044.
- L-homoserine + NADP+ ⇌ L-Aspartate 4-semialdehyde + H+ + NADPH in the cytosol. homoserine dehydrogenase (NADPH) (EC 1.1.1.3), encoded by 749545.3.1655.peg or 749545.3.4036.peg. MetaNetX MNXR3045.
- ATP + L-homoserine → ADP + H+ + O-phosphonato-L-homoserine(2-) in the cytosol. homoserine kinase (EC 2.7.1.39), encoded by 749545.3.1656_6.peg. Rhea 13988; KEGG R01771; MetaNetX MNXR100737.
- H2O + O-phosphonato-L-homoserine(2-) → phosphate + L-threonine in the cytosol. Threonine Synthase (EC 4.2.3.1), encoded by 749545.3.1657.peg. KEGG R01466; MetaNetX MNXR104846.
- L-threonine → Acetaldehyde + Glycine in the cytosol. Threonine aldolase, encoded by 749545.3.2512.peg.
- Glycine + H+ + Lipoylprotein → S-Aminomethyldihydrolipoylprotein + CO2 in the cytosol. glycine-cleavage complex (EC 1.4.4.2), encoded by HMPREF9548_RS09360. MetaNetX MNXR55549.
- S-Aminomethyldihydrolipoylprotein + 5,6,7,8-Tetrahydrofolate → Dihydrolipolprotein + 5,10-Methylenetetrahydrofolate + Ammonium in the cytosol. glycine cleavage complex (EC 2.1.2.10), encoded by (HMPREF9548_RS09370 and HMPREF9548_RS09365) or (WP_001028614.1 or WP_000173474.1 or HMPREF9548_RS21200). MetaNetX MNXR82977.
- Dihydrolipolprotein + NAD+ → H+ + Lipoylprotein + NADH in the cytosol. glycine-cleavage complex (EC 1.8.1.4), encoded by HMPREF9548_RS17585 or (HMPREF9548_RS09365 and HMPREF9548_RS09360) or (HMPREF9548_RS09365 and unknown genes. MetaNetX MNXR2572.
- L-serine + 5,6,7,8-Tetrahydrofolate ⇌ Glycine + H2O + 5,10-Methylenetetrahydrofolate in the cytosol. Glycine Hydroxymethyltransferase, Reversible (EC 2.1.2.1), encoded by 749545.3.4806.peg. Rhea 15484; KEGG R00945; MetaNetX MNXR100142.
- Acetyl-CoA + Glycine ⇌ L-2-amino-3-oxobutanoic acid + CoA in the cytosol. glycine C-acetyltransferase (EC 2.3.1.29), encoded by 749545.3.1522_4.peg or 749545.3.1738_5.peg. MetaNetX MNXR69171.
- NAD+ + L-threonine → L-2-amino-3-oxobutanoic acid + H+ + NADH in the cytosol. L-threonine dehydrogenase (EC 1.1.1.103), encoded by 749545.3.1521.peg. MetaNetX MNXR69968.
- L-threonine → 2-Oxobutanoate + Ammonium in the cytosol. L-Threonine Deaminase (EC 4.3.1.19), encoded by 749545.3.1404_3.peg or 749545.3.568_2.peg. KEGG R00996; MetaNetX MNXR104714.
- H2O + H+ + O-Carbamoyl-L-serine ⇌ CO2 + 2 Ammonium + Pyruvate in the cytosol. O-carbamoyl-L-serine ammonia-lyase (decarboxylating; pyruvate-forming), encoded by WP_000626409.1.
- 3-Phospho-D-glycerate + NAD+ ⇌ 3-phosphonatooxypyruvate(3-) + H+ + NADH in the cytosol. 3-Phospho-D-glycerateNAD+ 2-oxidoreductase (EC 1.1.1.95), encoded by 749545.3.3080.peg. MetaNetX MNXR4184.
- 3-phosphonatooxypyruvate(3-) + L-glutamate → 2-Oxoglutarate + O-Phospho-L-serine in the cytosol. Phosphoserine Transaminase (EC 2.6.1.52), encoded by 749545.3.3249_2.peg. Rhea 14332; KEGG R04173; MetaNetX MNXR103225.
- H2O + O-Phospho-L-serine → phosphate + L-serine in the cytosol. Phosphoserine Phosphatase (L-Serine) (EC 3.1.3.3), encoded by 749545.3.1636_4.peg. Rhea 21211; KEGG R00582; MetaNetX MNXR103260.
- D-serine → Ammonium + Pyruvate in the cytosol. d_Serine deaminase (EC 4.3.1.18), encoded by WP_000426426.1 or HMPREF9548_RS21940. MetaNetX MNXR84189.